One subsystem of Idiomarina_loihiensis_L2TR_SEED_model (yw595/SEED), a genome-scale metabolic model of Idiomarina loihiensis L2TR: 9 reactions and 7 genes.

reaction | equation | compartment | EC | gene rule | PMID
1-Deoxy-D-xylulose-5-phosphate pyruvate-lyase (carboxylating) | Pyruvate + H+ + Glyceraldehyde3-phosphate → CO2 + 1-deoxy-D-xylulose5-phosphate | cytosol | 2.2.1.7 | peg.2125 | -
1-Deoxy-D-xylulose-5-phosphate isomeroreductase | NADP + 2-C-methyl-D-erythritol4-phosphate ⇌ NADPH + H+ + 1-deoxy-D-xylulose5-phosphate | cytosol | 1.1.1.267 | peg.845 | -
isopentenyl-diphosphate:NAD(P)+ oxidoreductase | NADPH + H+ + 1-Hydroxy-2-methyl-2-butenyl 4-diphosphate → H2O + NADP + Isopentenyldiphosphate | cytosol | 1.17.1.2 | peg.1164 | -
di-trans,poly-cis-Decaprenyl-diphosphate:isopentenyl-diphosphate | 7 Isopentenyldiphosphate + trans,trans,cis-Geranylgeranyl diphosphate → 7 PPi + Bactoprenyl diphosphate | cytosol | 2.5.1.31 | peg.847 | -
Farnesyl diphosphate:Isopentenyl diphosphate farnesyl transferase | Isopentenyldiphosphate + Farnesyldiphosphate → PPi + trans,trans,cis-Geranylgeranyl diphosphate | cytosol | 2.5.1.- | peg.847 | -
dimethyallyl diphosphate:NADP+ oxidoreductase | NADPH + H+ + 1-Hydroxy-2-methyl-2-butenyl 4-diphosphate → H2O + NADP + DMAPP | cytosol | 1.17.1.2 | peg.1164 | -
CTP: 2-C-Methyl-D-erythritol 4-phosphate cytidylyltransferase | CTP + 2-C-methyl-D-erythritol4-phosphate ⇌ PPi + 4--cytidine5-diphospho-2-C-methyl-D-erythritol | cytosol | 2.7.7.60 | peg.912 | -
ATP: 4-(Cytidine 5'-diphospho)-2-C-methyl-D-erythritol | ATP + 4--cytidine5-diphospho-2-C-methyl-D-erythritol ⇌ ADP + 2-phospho-4--cytidine5-diphospho-2-C-methyl-D-erythritol | cytosol | 2.7.1.148 | peg.860 | -
2-Phospho-4-(cytidine 5'-diphospho)-2-C-methyl-D-erythritol | 2-phospho-4--cytidine5-diphospho-2-C-methyl-D-erythritol ⇌ CMP + 2-C-methyl-D-erythritol2-4-cyclodiphosphate | cytosol | 4.6.1.12 | peg.911 | -

Subsystem: Mevalonate Branch of Isoprenoid Biosynthesis